Peroxisome in Saccharomyces cerevisiae S288C
Subsystem of sboModelWorkspacePostProteins (franciscozorrilla/Chalmers-iGEM2018), a genome-scale metabolic model of Saccharomyces cerevisiae S288C. It holds 92 reactions and 21 genes.

1. acetyl-CoA C-acyltransferase (palmitoyl-CoA), EC 2.3.1.16
   3-oxooctadecanoyl-CoA + CoA => acetyl-CoA + palmitoyl-CoA  (peroxisome)
   Genes: POT1

2. carnitine O-acetyltransferase, EC 2.3.1.7
   (R)-carnitine + acetyl-CoA => CoA + O-acetylcarnitine  (peroxisome)
   Genes: CAT2

3. acyl-CoA oxidase (hexadecanoyl-CoA), EC 1.3.3.6
   oxygen + palmitoyl-CoA => hexadec-2-enoyl-CoA + hydrogen peroxide  (peroxisome)
   Genes: POX1

4. fatty-acid--CoA ligase (hexadecanoate), EC 6.2.1.3
   ATP + CoA + palmitate <=> AMP + diphosphate + palmitoyl-CoA  (peroxisome)
   Genes: FAA2

5. acetyl-CoA C-acyltransferase (tetracosanoyl-CoA), EC 2.3.1.16
   3-oxohexacosanoyl-CoA + CoA => acetyl-CoA + tetracosanoyl-CoA  (peroxisome)
   Genes: POT1

6. acyl-CoA oxidase (tetracosanoyl-CoA), EC 1.3.3.6
   oxygen + tetracosanoyl-CoA => hydrogen peroxide + trans-tetracos-2-enoyl-CoA  (peroxisome)
   Genes: POX1

7. acetyl-CoA C-acyltransferase (myristoyl-CoA), EC 2.3.1.16
   3-oxopalmitoyl-CoA + CoA => acetyl-CoA + myristoyl-CoA  (peroxisome)
   Genes: POT1

8. acyl-CoA oxidase (tetradecanoyl-CoA), EC 1.3.3.6
   myristoyl-CoA + oxygen => hydrogen peroxide + trans-tetradec-2-enoyl-CoA  (peroxisome)
   Genes: POX1

9. fatty-acid--CoA ligase (tetradecanoate), EC 6.2.1.3
   ATP + CoA + myristate <=> AMP + diphosphate + myristoyl-CoA  (peroxisome)
   Genes: FAA2

10. acetyl-CoA C-acyltransferase (lauroyl-CoA), EC 2.3.1.16
   3-oxotetradecanoyl-CoA + CoA => acetyl-CoA + lauroyl-CoA  (peroxisome)
   Genes: POT1

11. acyl-CoA oxidase (dodecanoyl-CoA), EC 1.3.3.6
   lauroyl-CoA + oxygen => hydrogen peroxide + trans-dodec-2-enoyl-CoA  (peroxisome)
   Genes: POX1

12. fatty-acid--CoA ligase (dodecanoate), EC 6.2.1.3
   ATP + CoA + laurate <=> AMP + diphosphate + lauroyl-CoA  (peroxisome)
   Genes: FAA2

13. acetyl-CoA C-acyltransferase (octanoyl-CoA), EC 2.3.1.16
   3-oxodecanoyl-CoA + CoA => acetyl-CoA + octanoyl-CoA  (peroxisome)
   Genes: POT1

14. fatty-acid--CoA ligase (octanoate), EC 6.2.1.3
   ATP + CoA + octanoate <=> AMP + diphosphate + octanoyl-CoA  (peroxisome)
   Genes: FAA2

15. acyl-CoA oxidase (octanoyl-CoA), EC 1.3.3.6
   octanoyl-CoA + oxygen => hydrogen peroxide + trans-oct-2-enoyl-CoA  (peroxisome)
   Genes: POX1

16. acetyl-CoA C-acyltransferase (decanoyl-CoA), EC 2.3.1.16
   3-oxolauroyl-CoA + CoA => acetyl-CoA + decanoyl-CoA  (peroxisome)
   Genes: POT1

17. acyl-CoA oxidase (decanoyl-CoA), EC 1.3.3.6
   decanoyl-CoA + oxygen => hydrogen peroxide + trans-dec-2-enoyl-CoA  (peroxisome)
   Genes: POX1

18. fatty-acid--CoA ligase (decanoate), EC 6.2.1.3
   ATP + CoA + decanoate <=> AMP + decanoyl-CoA + diphosphate  (peroxisome)
   Genes: FAA2

19. alanine glyoxylate aminotransferase, EC 2.6.1.44
   glyoxylate + L-alanine => L-glycine + pyruvate  (cytoplasm)
   Genes: AGX1

20. carnitine O-acetyltransferase, EC 2.3.1.7
   (R)-carnitine + acetyl-CoA => CoA + O-acetylcarnitine  (cytoplasm)
   Genes: YAT1 or YAT2

21. carnitine O-acetyltransferase, EC 2.3.1.7
   CoA + O-acetylcarnitine => (R)-carnitine + acetyl-CoA  (mitochondrion)
   Genes: CAT2

22. catalase, EC 1.11.1.6
   2 hydrogen peroxide => 2 H2O + oxygen  (cytoplasm)
   Genes: CTT1

23. catalase, EC 1.11.1.6
   2 hydrogen peroxide => 2 H2O + oxygen  (peroxisome)
   Genes: CTA1

24. isocitrate dehydrogenase (NADP), EC 1.1.1.42
   isocitrate + NADP(+) <=> 2-oxoglutarate + CO2 + NADPH  (cytoplasm)
   Genes: IDP2

25. mevalonate kinase (atp), EC 2.7.1.36
   (R)-mevalonate + ATP => (R)-5-phosphomevalonic acid + ADP + H+  (cytoplasm)
   Genes: ERG12

26. mevalonate kinase (ctp), EC 2.7.1.36
   (R)-mevalonate + CTP => (R)-5-phosphomevalonic acid + CDP + H+  (cytoplasm)
   Genes: ERG12

27. mevalonate kinase (gtp), EC 2.7.1.36
   (R)-mevalonate + GTP => (R)-5-phosphomevalonic acid + GDP + H+  (cytoplasm)
   Genes: ERG12

28. mevalonate kinase (UTP), EC 2.7.1.36
   (R)-mevalonate + UTP => (R)-5-phosphomevalonic acid + H+ + UDP  (cytoplasm)
   Genes: ERG12

29. NAD diphosphatase, EC 3.6.1.22
   H2O + NAD => AMP + 2 H+ + NMN  (peroxisome)
   Genes: NPY1

30. isocitrate dehydrogenase, EC 1.1.1.42
   isocitrate + NADP(+) => 2-oxoglutarate + CO2 + NADPH  (mitochondrion)
   Genes: IDP1

31. fatty-acid--CoA ligase (dodecanoate), ER membrane, EC 6.2.1.3
   CoA + ATP + laurate <=> lauroyl-CoA + AMP + diphosphate  (endoplasmic reticulum membrane)
   Genes: FAA1

32. fatty-acid--CoA ligase (tetradecanoate), ER membrane, EC 6.2.1.3
   CoA + ATP + myristate <=> myristoyl-CoA + AMP + diphosphate  (endoplasmic reticulum membrane)
   Genes: FAA4 or FAA1

33. fatty-acid--CoA ligase (hexadecanoate), ER membrane, EC 6.2.1.3
   CoA + ATP + palmitate <=> palmitoyl-CoA + AMP + diphosphate  (endoplasmic reticulum membrane)
   Genes: FAA4 or FAA1

34. fatty-acid--CoA ligase (hexadecenoate), ER membrane, EC 6.2.1.3
   CoA + ATP + palmitoleate <=> palmitoleoyl-CoA(4-) + AMP + diphosphate  (endoplasmic reticulum membrane)
   Genes: FAA4 or FAA1

35. fatty-acid--CoA ligase (octadecanoate), ER membrane, EC 6.2.1.3
   CoA + ATP + stearate <=> stearoyl-CoA + AMP + diphosphate  (endoplasmic reticulum membrane)
   Genes: FAA4 or FAA1

36. fatty-acid--CoA ligase (octadecenoate), ER membrane, EC 6.2.1.3
   CoA + ATP + oleate <=> oleoyl-CoA + AMP + diphosphate  (endoplasmic reticulum membrane)
   Genes: FAA4 or FAA1

37. fatty-acid--CoA ligase (dodecanoate), lipid particle, EC 6.2.1.3
   CoA + ATP + laurate <=> diphosphate + AMP + lauroyl-CoA  (lipid particle)
   Genes: FAA1

38. fatty-acid--CoA ligase (tetradecanoate), lipid particle, EC 6.2.1.3
   CoA + ATP + myristate <=> diphosphate + AMP + myristoyl-CoA  (lipid particle)
   Genes: FAA4 or FAA1

39. fatty-acid--CoA ligase (hexadecanoate), lipid particle, EC 6.2.1.3
   CoA + ATP + palmitate <=> diphosphate + AMP + palmitoyl-CoA  (lipid particle)
   Genes: FAA4 or FAA1

40. fatty-acid--CoA ligase (hexadecenoate), lipid particle, EC 6.2.1.3
   CoA + ATP + palmitoleate <=> diphosphate + AMP + palmitoleoyl-CoA(4-)  (lipid particle)
   Genes: FAA4 or FAA1

41. fatty-acid--CoA ligase (octadecanoate), lipid particle, EC 6.2.1.3
   CoA + ATP + stearate <=> diphosphate + AMP + stearoyl-CoA  (lipid particle)
   Genes: FAA4 or FAA1

42. fatty-acid--CoA ligase (octadecenoate), lipid particle, EC 6.2.1.3
   CoA + ATP + oleate <=> diphosphate + AMP + oleoyl-CoA  (lipid particle)
   Genes: FAA4 or FAA1

43. fatty-acid--CoA ligase (hexadecenoate), peroxisome, EC 6.2.1.3
   ATP + CoA + palmitoleate <=> AMP + diphosphate + palmitoleoyl-CoA(4-)  (peroxisome)
   Genes: FAA2

44. acyl-CoA oxidase (palmitoleoyl-CoA), EC 1.3.3.6
   oxygen + palmitoleoyl-CoA(4-) => hydrogen peroxide + trans-2,cis-9-hexadecadienoyl-CoA  (peroxisome)
   Genes: POX1

45. fatty-acid--CoA ligase (octadecanoate), peroxisome, EC 6.2.1.3
   ATP + CoA + stearate <=> AMP + diphosphate + stearoyl-CoA  (peroxisome)
   Genes: FAA2

46. acyl-CoA oxidase (octadecanoyl-CoA), EC 1.3.3.6
   oxygen + stearoyl-CoA => hydrogen peroxide + trans-octadec-2-enoyl-CoA  (peroxisome)
   Genes: POX1

47. fatty-acid--CoA ligase (octadecenoate), peroxisome, EC 6.2.1.3
   ATP + CoA + oleate <=> AMP + diphosphate + oleoyl-CoA  (peroxisome)
   Genes: FAA2

48. acyl-CoA oxidase (oleoyl-CoA), EC 1.3.3.6
   oleoyl-CoA + oxygen => hydrogen peroxide + trans-2,cis-9-octadecadienoyl-CoA  (peroxisome)
   Genes: POX1

49. fatty-acid--CoA ligase (arachidate), cell envelope, EC 6.2.1.3
   ATP + CoA + arachidate <=> AMP + diphosphate + icosanoyl-CoA  (cell envelope)
   Genes: FAA3

50. fatty-acid--CoA ligase (behenate), cell envelope, EC 6.2.1.3
   ATP + CoA + behenate <=> AMP + diphosphate + docosanoyl-CoA  (cell envelope)
   Genes: FAA3

51. fatty-acid--CoA ligase (lignoceric acid), cell envelope, EC 6.2.1.3
   ATP + CoA + lignoceric acid <=> AMP + diphosphate + tetracosanoyl-CoA  (cell envelope)
   Genes: FAA3

52. fatty-acid--CoA ligase (cerotic acid), cell envelope, EC 6.2.1.3
   ATP + CoA + cerotic acid <=> AMP + diphosphate + hexacosanoyl-CoA  (cell envelope)
   Genes: FAA3

53. acetyl-CoA C-acyltransferase (acetyl-CoA), EC 2.3.1.16
   CoA + acetoacetyl-CoA => 2 acetyl-CoA  (peroxisome)
   Genes: POT1

54. acetyl-CoA C-acyltransferase (butanoyl-CoA), EC 2.3.1.16
   CoA + 3-oxohexanoyl-CoA => acetyl-CoA + butanoyl-CoA  (peroxisome)
   Genes: POT1

55. acyl-CoA oxidase (butanoyl-CoA), EC 1.3.3.6
   oxygen + butanoyl-CoA => hydrogen peroxide + but-2-enoyl-CoA  (peroxisome)
   Genes: POX1

56. acetyl-CoA C-acyltransferase (hexanoyl-CoA), EC 2.3.1.16
   CoA + 3-oxooctanoyl-CoA => acetyl-CoA + hexanoyl-CoA  (peroxisome)
   Genes: POT1

57. acyl-CoA oxidase (hexanoyl-CoA), EC 1.3.3.6
   oxygen + hexanoyl-CoA => hydrogen peroxide + trans-hex-2-enoyl-CoA  (peroxisome)
   Genes: POX1

58. acetyl-CoA C-acyltransferase (stearoyl-CoA), EC 2.3.1.16
   CoA + 3-oxoicosanoyl-CoA => acetyl-CoA + stearoyl-CoA  (peroxisome)
   Genes: POT1

59. acetyl-CoA C-acyltransferase (icosanoyl-CoA), EC 2.3.1.16
   CoA + 3-oxodocosanoyl-CoA => acetyl-CoA + icosanoyl-CoA  (peroxisome)
   Genes: POT1

60. acyl-CoA oxidase (icosanoyl-CoA), EC 1.3.3.6
   oxygen + icosanoyl-CoA => hydrogen peroxide + trans-icos-2-enoyl-CoA  (peroxisome)
   Genes: POX1

61. acetyl-CoA C-acyltransferase (docosanoyl-CoA), EC 2.3.1.16
   CoA + 3-oxotetracosanoyl-CoA => acetyl-CoA + docosanoyl-CoA  (peroxisome)
   Genes: POT1

62. acyl-CoA oxidase (docosanoyl-CoA), EC 1.3.3.6
   oxygen + docosanoyl-CoA => hydrogen peroxide + trans-docos-2-enoyl-CoA  (peroxisome)
   Genes: POX1

63. acetyl-CoA C-acyltransferase (cis-tetradec-7-enoyl-CoA), EC 2.3.1.16
   CoA + 3-oxo-cis-hexadec-9-enoyl-CoA => acetyl-CoA + cis-tetradec-7-enoyl-CoA  (peroxisome)
   Genes: POT1

64. acyl-CoA oxidase (cis-tetradec-7-enoyl-CoA), EC 1.3.3.6
   oxygen + cis-tetradec-7-enoyl-CoA => hydrogen peroxide + trans-2,cis-7-tetradecadienoyl-CoA  (peroxisome)
   Genes: POX1

65. acetyl-CoA C-acyltransferase (cis-dodec-5-enoyl-CoA), EC 2.3.1.16
   CoA + 3-oxo-cis-tetradec-7-enoyl-CoA => acetyl-CoA + cis-dodec-5-enoyl-CoA  (peroxisome)
   Genes: POT1

66. acyl-CoA oxidase (cis-dodec-5-enoyl-CoA), EC 1.3.3.6
   oxygen + cis-dodec-5-enoyl-CoA => hydrogen peroxide + trans-2,cis-5-dodecadienoyl-CoA  (peroxisome)
   Genes: POX1

67. delta3,delta2-enoyl-CoA isomerase (trans-2,cis-5-dodecadienoyl-CoA), EC 5.3.3.8
   trans-2,cis-5-dodecadienoyl-CoA => trans-3,cis-5-dodecadienoyl-CoA  (peroxisome)
   Genes: ECI1

68. acetyl-CoA C-acyltransferase (cis-dec-3-enoyl-CoA), EC 2.3.1.16
   CoA + 3-oxo-cis-dodec-5-enoyl-CoA => acetyl-CoA + cis-dec-3-enoyl-CoA  (peroxisome)
   Genes: POT1

69. delta3,delta2-enoyl-CoA isomerase (cis-dec-3-enoyl-CoA), EC 5.3.3.8
   cis-dec-3-enoyl-CoA => trans-dec-2-enoyl-CoA  (peroxisome)
   Genes: ECI1

70. acetyl-CoA C-acyltransferase (cis-hexadec-7-enoyl-CoA), EC 2.3.1.16
   CoA + 3-oxo-cis-octadec-9-enoyl-CoA => acetyl-CoA + cis-hexadec-7-enoyl-CoA  (peroxisome)
   Genes: POT1

71. acyl-CoA oxidase (cis-hexadec-7-enoyl-CoA), EC 1.3.3.6
   oxygen + cis-hexadec-7-enoyl-CoA => hydrogen peroxide + trans-2,cis-7-hexadecadienoyl-CoA  (peroxisome)
   Genes: POX1

72. acetyl-CoA C-acyltransferase (cis-tetradec-5-enoyl-CoA), EC 2.3.1.16
   CoA + 3-oxo-cis-hexadec-7-enoyl-CoA => acetyl-CoA + cis-tetradec-5-enoyl-CoA  (peroxisome)
   Genes: POT1

73. acyl-CoA oxidase (cis-tetradec-5-enoyl-CoA), EC 1.3.3.6
   oxygen + cis-tetradec-5-enoyl-CoA => hydrogen peroxide + trans-2,cis-5-tetradecadienoyl-CoA  (peroxisome)
   Genes: POX1

74. delta3,delta2-enoyl-CoA isomerase (trans-2,cis-5-tetradecadienoyl-CoA), EC 5.3.3.8
   trans-2,cis-5-tetradecadienoyl-CoA => trans-3,cis-5-tetradecadienoyl-CoA  (peroxisome)
   Genes: ECI1

75. acetyl-CoA C-acyltransferase (cis-dodec-3-enoyl-CoA), EC 2.3.1.16
   CoA + 3-oxo-cis-tetradec-5-enoyl-CoA => acetyl-CoA + cis-dodec-3-enoyl-CoA  (peroxisome)
   Genes: POT1

76. delta3,delta2-enoyl-CoA isomerase (cis-dodec-3-enoyl-CoA), EC 5.3.3.8
   cis-dodec-3-enoyl-CoA => trans-dodec-2-enoyl-CoA  (peroxisome)
   Genes: ECI1

77. 2,4-dienoyl-CoA reductase (trans-2,trans-4-dodecadienoyl-CoA), EC 1.3.1.34
   H+ + NADPH + trans-2,trans-4-dodecadienoyl-CoA => NADP(+) + trans-dodec-3-enoyl-CoA  (peroxisome)
   Genes: SPS19

78. isocitrate dehydrogenase (NADP+), peroxisomal, EC 1.1.1.42
   isocitrate + NADP(+) => 2-oxoglutarate + CO2 + NADPH  (peroxisome)
   Genes: IDP3

79. delta3,delta2-enoyl-CoA isomerase (trans-dodec-3-enoyl-CoA), EC 5.3.3.8
   trans-dodec-3-enoyl-CoA => trans-dodec-2-enoyl-CoA  (peroxisome)
   Genes: ECI1

80. 2,4-dienoyl-CoA reductase (trans-2,trans-4-tetradecadienoyl-CoA), EC 1.3.1.34
   H+ + NADPH + trans-2,trans-4-tetradecadienoyl-CoA => NADP(+) + trans-tetradec-3-enoyl-CoA  (peroxisome)
   Genes: SPS19

81. delta3,delta2-enoyl-CoA isomerase (trans-tetradec-3-enoyl-CoA), EC 5.3.3.8
   trans-tetradec-3-enoyl-CoA => trans-tetradec-2-enoyl-CoA  (peroxisome)
   Genes: ECI1

82. fatty acyl-CoA transport via ABC system (C12:0)
   ATP [cytoplasm] + H2O [cytoplasm] + lauroyl-CoA [cytoplasm] => ADP [cytoplasm] + H+ [cytoplasm] + lauroyl-CoA [peroxisome] + phosphate [cytoplasm]
   Genes: PXA2 and PXA1

83. fatty acyl-CoA transport via ABC system (C14:0)
   ATP [cytoplasm] + H2O [cytoplasm] + myristoyl-CoA [cytoplasm] => ADP [cytoplasm] + H+ [cytoplasm] + myristoyl-CoA [peroxisome] + phosphate [cytoplasm]
   Genes: PXA2 and PXA1

84. fatty acyl-CoA transport via ABC system (C16:0)
   ATP [cytoplasm] + H2O [cytoplasm] + palmitoyl-CoA [cytoplasm] => ADP [cytoplasm] + H+ [cytoplasm] + palmitoyl-CoA [peroxisome] + phosphate [cytoplasm]
   Genes: PXA2 and PXA1

85. fatty acyl-CoA transport via ABC system (C16:1)
   ATP [cytoplasm] + H2O [cytoplasm] + palmitoleoyl-CoA(4-) [cytoplasm] => ADP [cytoplasm] + H+ [cytoplasm] + phosphate [cytoplasm] + palmitoleoyl-CoA(4-) [peroxisome]
   Genes: PXA2 and PXA1

86. fatty acyl-CoA transport via ABC system (C18:0)
   ATP [cytoplasm] + H2O [cytoplasm] + stearoyl-CoA [cytoplasm] => ADP [cytoplasm] + H+ [cytoplasm] + phosphate [cytoplasm] + stearoyl-CoA [peroxisome]
   Genes: PXA2 and PXA1

87. fatty acyl-CoA transport via ABC system (C18:1)
   ATP [cytoplasm] + H2O [cytoplasm] + oleoyl-CoA [cytoplasm] => ADP [cytoplasm] + H+ [cytoplasm] + oleoyl-CoA [peroxisome] + phosphate [cytoplasm]
   Genes: PXA2 and PXA1

88. fatty acyl-CoA transport via ABC system (C20:0)
   ATP [cytoplasm] + H2O [cytoplasm] + icosanoyl-CoA [cytoplasm] => ADP [cytoplasm] + H+ [cytoplasm] + phosphate [cytoplasm] + icosanoyl-CoA [peroxisome]
   Genes: PXA2 and PXA1

89. fatty acyl-CoA transport via ABC system (C22:0)
   ATP [cytoplasm] + H2O [cytoplasm] + docosanoyl-CoA [cytoplasm] => ADP [cytoplasm] + H+ [cytoplasm] + phosphate [cytoplasm] + docosanoyl-CoA [peroxisome]
   Genes: PXA2 and PXA1

90. fatty acyl-CoA transport via ABC system (C24:0)
   ATP [cytoplasm] + H2O [cytoplasm] + tetracosanoyl-CoA [cytoplasm] => ADP [cytoplasm] + H+ [cytoplasm] + phosphate [cytoplasm] + tetracosanoyl-CoA [peroxisome]
   Genes: PXA2 and PXA1

91. fatty acyl-CoA transport via ABC system (C26:0)
   ATP [cytoplasm] + H2O [cytoplasm] + hexacosanoyl-CoA [cytoplasm] => ADP [cytoplasm] + H+ [cytoplasm] + hexacosanoyl-CoA [peroxisome] + phosphate [cytoplasm]
   Genes: PXA2 and PXA1

92. acyl-CoA oxidase (hexacosanoyl-CoA), EC 1.3.3.6
   hexacosanoyl-CoA + oxygen => hydrogen peroxide + trans-hexacos-2-enoyl-CoA  (peroxisome)
   Genes: POX1

Genes: POT1, POX1, AGX1, YAT1, YAT2, CAT2, CTT1, CTA1, FAA2, IDP2, IDP3, ERG12, NPY1, IDP1, FAA1, FAA4, FAA3, ECI1, SPS19, PXA2, PXA1